One subsystem of Model Exported from COBRA Toolbox (emilpaulitz/PCM), a genome-scale metabolic model of an organism or community that the file does not name: 5 reactions and 10 genes.

reaction | equation | compartment | EC | gene rule | PMID
L-tyrosine:2-oxoglutarate aminotransferase | alpha-Ketoglutarate, 2-Oxoglutarate + H+, proton + L-Tyrosine <-> Glutamate + 3-(4-Hydroxyphenyl)pyruvate | chloroplast | 2.6.1.1, 2.6.1.9 | At1g71920 or At2g22250 or At4g31990 or At5g10330 or At5g11520 | -
4-hydroxyphenylpyruvate:oxygen oxidoreductase (hydroxylating,decarboxylating); 1.13.11.27 | O2, oxygen + 3-(4-Hydroxyphenyl)pyruvate -> CO2, carbon dioxide + Homogentisate | chloroplast | 1.13.11.27 | At1g06570 | -
all-trans-nonaprenyl-diphosphate:homogentisate nonaprenyltransferase (decarboxylating); 2.5.1.117 | all-trans-Nonaprenyl diphosphate + Homogentisate <-> CO2, carbon dioxide + Diphosphate, Pyrophosphate + 3 H+, proton + 2-Methyl-6-solanyl-1,4-benzoquinol | chloroplast | 2.5.1.117 | At3g11945 | -
geranylgeranyl-diphosphate:isopentenyl-diphosphate transtransferase (adding 5 isopentenyl units; 2.5.1.85 | 3 H+, proton + 5 [PR0101] Isopentenyl_diphosphate + Geranylgeranyl_diphosphate -> 5 Diphosphate, Pyrophosphate + all-trans-Nonaprenyl diphosphate | chloroplast | 2.5.1.85 | At1g17050 or At1g78510 | -
S-adenosyl-L-methionine:2-methyl-6-solanyl-1,4-benzoquinol C3-methyltransferase | S-Adenosylmethionine + 2-Methyl-6-solanyl-1,4-benzoquinol -> Adenosylhomocysteine + H+, proton + Plastoquinol-9 | chloroplast | 2.1.1.295 | At3g63410 | -

Genes: At1g71920, At2g22250, At4g31990, At5g10330, At5g11520, At1g17050, At1g78510, At3g63410, At3g11945, At1g06570

Subsystem: Plastoquinone biosynthesis